One subsystem of Path2Models BMID000000142315, a genome-scale metabolic model of Geobacter sulfurreducens (strain DL-1 / KN400): 1 reaction and 1 gene.
The model assigns no subsystems; reactions are grouped by the KEGG pathway of their KEGG reaction, so a group may be only a fragment of its pathway. Arrows are two-way because the pipeline did not curate directions.

reaction | equation | compartment | EC | gene rule | PMID
R03966 | (3E)-2-oxohex-3-enedioate ⇌ (3E)-2-oxohex-3-enedioate | intracellular | 5.3.2.-, 5.3.2.6 | KN400_1574 | -

Subsystem: Dioxin degradation